# Other glycan degradation - Bifidobacterium breve UCC2003
KEGG pathway bbru00511
Organism: Bifidobacterium breve UCC2003 (Prokaryotes > Bacteria > Actinomycetota > Bifidobacterium)
Derived from the reference map by orthology, which does not show that the pathway is active here.
Class: Metabolism > Glycan biosynthesis and metabolism

## Genes
Bbr_0171: Sialidase A [K01186; EC 3.2.1.18]
lacZ1 (Bbr_0010): Beta-galactosidase [K01190; EC 3.2.1.23]
lacZ6 (Bbr_1552): Beta-galactosidase [K01190; EC 3.2.1.23]
Bbr_1148: Alpha-mannosidase [K01191; EC 3.2.1.24]
Bbr_1149: Alpha-mannosidase [K01191; EC 3.2.1.24]
Bbr_1150: Alpha-mannosidase [K01191; EC 3.2.1.24]
Bbr_0306: O-Glycosyl hydrolases family 30, Glucosylceramidase [K01201; EC 3.2.1.45]
lacZ7a (Bbr_1690): Evolved beta-galactosidase alpha subunit [K12111; EC 3.2.1.23]
lacZ7b (Bbr_1689): evolved beta-galactosidase subunit beta [K12112]
Bbr_1288: Conserved hypothetical protein (Glycosyl hydrolases family 95) [K15923; EC 3.2.1.51]
